A KEGG organism pathway
Organism: Chlamydia trachomatis E/Bour (Prokaryotes > Bacteria > Chlamydiota > Chlamydia)
Genes are placed on KEGG's reference pathway by orthology. The organism may not use every step.

Reaction sequence 1 (genes listed for only part of it):
Step 1: D-Glucose 1-phosphate => UDP-glucose. Reaction R00289. No gene is listed for this step.
Step 2: UDP-glucose => Amylose. Reaction R00292. No gene is listed for this step.
Step 3: From the substrate of step 1: D-Glucose 1-phosphate => ADP-glucose. ATP + D-Glucose 1-phosphate <=> Diphosphate + ADP-glucose (R00948, EC 2.7.7.27). Catalysed by glucose-1-phosphate adenylyltransferase: BOUR_00523.
Step 4: ADP-glucose => Amylose. ADP-glucose + Amylose <=> ADP + Amylose (R02421, EC 2.4.1.21). Catalysed by starch synthase: BOUR_00854.
Step 5: Amylose <=> Starch (R02110, EC 2.4.1.18). Catalysed by 1,4-alpha-glucan branching enzyme: BOUR_00931.

Further reactions:
* Starch => Maltodextrin. Starch + n H2O <=> (n+1) Maltodextrin (R11261, EC 3.2.1.68). Catalysed by isoamylase: BOUR_00045.
* Starch => D-Glucose 1-phosphate. Starch + Orthophosphate <=> Amylose + D-Glucose 1-phosphate (R02111, EC 2.4.1.1). Catalysed by glycogen phosphorylase: BOUR_00260; 4-alpha-glucanotransferase: BOUR_00089.
* D-Glucose 6-phosphate <=> D-Fructose 6-phosphate (R00771, EC 5.3.1.9). Catalysed by glucose-6-phosphate isomerase: BOUR_00402.
* Maltose => D-Glucose + Amylose. Amylose + n D-Glucose <=> n Maltose (R05196, EC 2.4.1.25). Catalysed by 4-alpha-glucanotransferase: BOUR_00089.

This pathway is Starch and sucrose metabolism - Chlamydia trachomatis E/Bour.
KEGG pathway ctrb00500
Class: Metabolism > Carbohydrate metabolism

Modules complete in this genome:
* Glycogen biosynthesis, glucose-1P => glycogen/starch (M00854)
